AAA023J06 (celawson87/reverseEcology): Lysine biosynthesis
Organism: an organism or community that the file does not name
4 reactions and 5 genes.
The model file names no subsystems; reactions are grouped by the subsystem or pathway that their identifiers have in BiGG, VMH, KEGG or MetaCyc, so a group may be only a fragment of its pathway.

- LL-2,6-Diaminopimelate ⇌ meso-2,6-Diaminopimelate in the cytosol. LL-2,6-Diaminoheptanedioate 2-epimerase (EC 5.1.1.7), encoded by AAA023J06_CDS_894.
- meso-2,6-Diaminopimelate + ATP + UDP-N-acetylmuramoyl-L-alanyl-D-glutamate → ADP + Phosphate + H+ + UDP-N-acetylmuramoyl-L-alanyl-D-gamma-glutamyl-meso-2-6-diaminopimelate in the cytosol. UDP-N-acetylmuramoyl-L-alanyl-D-glutamate:meso-2,6- (EC 6.3.2.13), encoded by AAA023J06_CDS_1078 or AAA023J06_CDS_1073.
- meso-2,6-Diaminopimelate + H+ → L-Lysine + CO2 in the cytosol. meso-2,6-Diaminoheptanedioate carboxy-lyase (EC 4.1.1.20), encoded by AAA023J06_CDS_850.
- N-Succinyl-L-2-amino-6-oxopimelate + CoA → Succinyl-CoA + H2O + tetrahydrodipicolinate in the cytosol. Succinyl-CoA:2,3,4,5-tetrahydropyridine-2,6-dicarboxylate (EC 2.3.1.117), encoded by AAA023J06_CDS_1378.